RNA polymerase - Streptococcus pneumoniae A026 (serotype 19F)
KEGG pathway spnn03020
Organism: Streptococcus pneumoniae A026 (serotype 19F) (Prokaryotes > Bacteria > Bacilli > Streptococcus)
Projected from a reference pathway through KEGG orthologs, so not all of it need apply to this organism.
Class: Genetic Information Processing > Transcription

[Genes]
  T308_01150: DNA-directed RNA polymerase subunit alpha [K03040; EC 2.7.7.6]
  T308_09210: DNA-directed RNA polymerase subunit beta [K03043; EC 2.7.7.6]
  T308_09205: DNA-directed RNA polymerase subunit beta' [K03046; EC 2.7.7.6]
  T308_02375: DNA-directed RNA polymerase subunit delta [K03048]
  T308_07935: DNA-directed RNA polymerase subunit omega [K03060; EC 2.7.7.6]
